Organism: Bos taurus
Category: Metabolic
Propagated by homology from PW034551

## Description
A triglyceride (TG, triacylglycerol, TAG, or triacylglyceride) is an ester derived from glycerol and three fatty acids. Triglycerides are the main constituents of body fat in humans and other animals, as well as vegetable fat. They are also present in the blood to enable the bidirectional transference of adipose fat and blood glucose from the liver, and are a major component of human skin oils (Wikipedia). De novo biosynthesis of triglycerides is also known as the phosphatidic acid pathway, and it is mainly associated with the liver and adipose tissue. All membrane-localized enzymes are coloured dark green in the image. First, dihydroxyacetone phosphate (or glycerone phosphate) from glycolysis is used by the cytosolic enzyme glycerol-3-phosphate dehydrogenase [NAD(+)] to synthesize sn-glycerol 3-phosphate. Second, the mitochondrial outer membrane enzyme glycerol-3-phosphate acyltransferase esterifies an acyl-group to the sn-1 position of sn-glycerol 3-phosphate to form 1-acyl-sn-glycerol 3-phosphate (lysophosphatidic acid or LPA). The next three steps are localized to the endoplasmic reticulum membrane. The enzyme 1-acyl-sn-glycerol-3-phosphate acyltransferase converts LPA into phosphatidic acid (1,2-diacyl-sn-glycerol 3-phosphate) by esterifying an acyl-group to the sn-2 position of the glycerol backbone. Next, magnesium-dependent phosphatidate phosphatase catalyzes the conversion of phosphatidic acid into diacylglycerol. Last, the enzyme diacylglycerol O-acyltransferase synthesizes triacylglycerol from diacylglycerol and a fatty acyl-CoA.

## Proteins
Glycerol-3-phosphate dehydrogenase [NAD(+)], cytoplasmic (GPD1, Q5EA88); Dihydroxyacetone phosphate acyltransferase (GNPAT, A4IF87); Lipin 1 (LPIN1, E1BPE8); Diacylglycerol O-acyltransferase 1 (DGAT1, Q8MK44); 1-acyl-sn-glycerol-3-phosphate acyltransferase alpha (AGPAT1, Q95JH2)

## Metabolites
Coenzyme A; DG(20:0/13:0/0:0); Dihydroxyacetone phosphate; Eicosanoyl-CoA; Glycerol 3-phosphate; Hydrogen Ion; Isodocosanoyl-CoA; LPA(20:0/0:0); NAD; NADH; PA(20:0/13:0); Phosphate; TG(20:0/13:0/i-22:0); Tridecanoyl-CoA; Water

## Reactions
1. NADH + Dihydroxyacetone phosphate + Hydrogen Ion => NAD + Glycerol 3-phosphate; enzyme: Glycerol-3-phosphate dehydrogenase [NAD(+)], cytoplasmic (GPD1)
2. Eicosanoyl-CoA + Glycerol 3-phosphate => Coenzyme A + LPA(20:0/0:0); enzyme: Dihydroxyacetone phosphate acyltransferase (GNPAT)
3. Transport: LPA(20:0/0:0) [Mitochondrial Outer Membrane] => LPA(20:0/0:0) [Endoplasmic Reticulum Membrane]
4. LPA(20:0/0:0) + Tridecanoyl-CoA => Coenzyme A + PA(20:0/13:0); enzyme: 1-acyl-sn-glycerol-3-phosphate acyltransferase alpha (AGPAT1)
5. Water + PA(20:0/13:0) => Phosphate + DG(20:0/13:0/0:0); enzyme: Lipin 1 (LPIN1)
6. Isodocosanoyl-CoA + DG(20:0/13:0/0:0) => Coenzyme A + TG(20:0/13:0/i-22:0); enzyme: Diacylglycerol O-acyltransferase 1 (DGAT1)

## Linked pathways
Glycolysis via Dihydroxyacetone phosphate

## References
PMID 8944226

Pathway: De Novo Triacylglycerol Biosynthesis TG(20:0/13:0/i-22:0) (SMP0109117, PW110160)